Nitrogen cycle - Limimaricola variabilis
KEGG pathway lvr01310
Organism: Limimaricola variabilis (Prokaryotes > Bacteria > Alphaproteobacteria > Limimaricola)
Projected from a reference pathway through KEGG orthologs, so not all of it need apply to this organism.
Class: Pathway map

Assimilatory nitrate reduction, nitrate => ammonia (module M00531, complete in this genome)
1) Nitrate => Nitrite. Nitrite + Acceptor + H2O <=> Nitrate + Reduced acceptor (R00798, EC 1.7.99.-). Catalysed by assimilatory nitrate reductase catalytic subunit: T8T21_08300.
2) Nitrite => Ammonia. Ammonia + 3 NAD+ + 2 H2O <=> Nitrite + 3 NADH + 3 H+ (R00787, EC 1.7.1.4). Catalysed by nitrite reductase [NAD(P)H] small subunit: nirD (T8T21_08305); nitrite reductase [NAD(P)H] large subunit: nirB (T8T21_08310). Alternatively: Ammonia + 3 NADP+ + 2 H2O <=> Nitrite + 3 NADPH + 3 H+ (R00789, EC 1.7.1.4). Catalysed by nitrite reductase [NAD(P)H] small subunit: nirD; nitrite reductase [NAD(P)H] large subunit: nirB.

Modules complete in this genome
  Assimilatory nitrate reduction, nitrate => ammonia (M00531)
